One subsystem of ecModel (SysBioChalmers/EnzymeConstrained_humanModels), a genome-scale metabolic model of Homo sapiens: 11 reactions and 9 genes.

- ATP + mannose -> pmet_HMR_4490 in the cytosol. (arm), encoded by HKDC1 or HK2.
- 4.4587e-06 prot_Q2TB90 [extracellular] + pmet_HMR_4490 [cytosol] -> ADP [cytosol] + mannose-6-phosphate [cytosol]. (No1), encoded by HKDC1.
- 4.4587e-06 prot_P52789 [extracellular] + pmet_HMR_4490 [cytosol] -> ADP [cytosol] + mannose-6-phosphate [cytosol]. (No2), encoded by HK2.
- fructose-2,6-bisphosphate + H2O -> pmet_HMR_4706 in the cytosol. (arm), encoded by TIGAR or DLX4 or PFKFB4 or PFKFB2 or PFKFB1 or PFKFB3.
- pmet_HMR_4706 [cytosol] + 0.0027778 prot_Q9NQ88 [extracellular] -> fructose-6-phosphate [cytosol] + Pi [cytosol]. (No1), encoded by TIGAR.
- pmet_HMR_4706 [cytosol] + 0.00062143 prot_Q92988 [extracellular] -> fructose-6-phosphate [cytosol] + Pi [cytosol]. (No2), encoded by DLX4.
- 0.00062143 prot_Q16877 [extracellular] + pmet_HMR_4706 [cytosol] -> fructose-6-phosphate [cytosol] + Pi [cytosol]. (No3), encoded by PFKFB4.
- 0.00062143 prot_O60825 [extracellular] + pmet_HMR_4706 [cytosol] -> fructose-6-phosphate [cytosol] + Pi [cytosol]. (No4), encoded by PFKFB2.
- 0.00062143 prot_P16118 [extracellular] + pmet_HMR_4706 [cytosol] -> fructose-6-phosphate [cytosol] + Pi [cytosol]. (No5), encoded by PFKFB1.
- 0.00062143 prot_Q16875 [extracellular] + pmet_HMR_4706 [cytosol] -> fructose-6-phosphate [cytosol] + Pi [cytosol]. (No6), encoded by PFKFB3.
- GDP-4-dehydro-6-deoxy-D-mannose [cytosol] + H+ [cytosol] + NADPH [cytosol] + 0.00037037 prot_Q13630 [extracellular] -> GDP-L-fucose [cytosol] + NADP+ [cytosol]. (No1), encoded by GFUS.

Genes: HKDC1, HK2, TIGAR, DLX4, PFKFB4, PFKFB2, PFKFB1, PFKFB3, GFUS

Subsystem: Fructose and Mannose metabolism